Cofactor and Prosthetic Group Biosynthesis in Helicobacter canis NCTC 12740
Subsystem of EMBL GEMs Helicobacter canis NCTC 12740, a genome-scale metabolic model of Helicobacter canis NCTC 12740. It holds 81 reactions and 61 genes.
The model file names no subsystems; reactions are grouped by the subsystem or pathway that their identifiers have in BiGG, VMH, KEGG or MetaCyc, so a group may be only a fragment of its pathway.

1. 4-aminobenzoate synthase (ADCL), EC 4.1.3.38
   4-amino-4-deoxychorismate => 4-Aminobenzoate + H+ + Pyruvate  (cytosol)
   Genes: WP_034577786.1

2. 1-deoxy-D-xylulose 5-phosphate synthase (DXPS), EC 2.2.1.7
   Glyceraldehyde 3-phosphate + H+ + Pyruvate => CO2 + 1-deoxy-D-xylulose 5-phosphate  (cytosol)
   Genes: WP_023929215.1

3. 1-deoxy-D-xylulose reductoisomerase (DXPRIi), EC 1.1.1.267
   1-deoxy-D-xylulose 5-phosphate + H+ + NADPH => 2-C-methyl-D-erythritol 4-phosphate + NADP+  (cytosol)
   Genes: WP_023930870.1

4. 2-C-methyl-D-erythritol 4-phosphate cytidylyltransferase (MEPCT), EC 2.7.7.60
   2-C-methyl-D-erythritol 4-phosphate + CTP + H+ => 4-(cytidine 5'-diphospho)-2-C-methyl-D-erythritol + Diphosphate  (cytosol)
   Genes: WP_034578302.1

5. 4-(cytidine 5'-diphospho)-2-C-methyl-D-erythritol kinase (CDPMEK), EC 2.7.1.148
   4-(cytidine 5'-diphospho)-2-C-methyl-D-erythritol + ATP => 2-phospho-4-(cytidine 5'-diphospho)-2-C-methyl-D-erythritol + ADP + H+  (cytosol)
   Genes: WP_023929227.1

6. 2-C-methyl-D-erythritol 2,4-cyclodiphosphate synthase (MECDPS), EC 4.6.1.12
   2-phospho-4-(cytidine 5'-diphospho)-2-C-methyl-D-erythritol => 2-C-methyl-D-erythritol 2,4-cyclodiphosphate + CMP  (cytosol)
   Genes: WP_034578302.1

7. Pyridoxine 5'-phosphate synthase (PDX5PS)
   1-deoxy-D-xylulose 5-phosphate + NAD+ + O-Phospho-4-hydroxy-L-threonine => CO2 + H+ + 2 H2O + NADH + Pyridoxine 5'-phosphate + Phosphate  (cytosol)
   Genes: WP_023929762.1 or (WP_023929762.1 and WP_023930251.1)

8. Pyridoxine 5'-phosphate oxidase (anaerboic (PDX5PO2)
   NAD+ + Pyridoxine 5'-phosphate => H+ + NADH + Pyridoxal 5'-phosphate  (cytosol)

9. Thiazole phosphate synthesis (THZPSN)
   ATP + L-Cysteine + 1-deoxy-D-xylulose 5-phosphate + L-Tyrosine => 4-Methyl-5-(2-phosphoethyl)-thiazole + L-Alanine + AMP + CO2 + H+ + H2O + Diphosphate + 4-Hydroxy-benzyl alcohol  (cytosol)
   Genes: WP_023930757.1 or WP_084330891.1

10. Thiamine-phosphate diphosphorylase (TMPPP), EC 2.5.1.3
   2-Methyl-4-amino-5-hydroxymethylpyrimidine diphosphate + 4-Methyl-5-(2-phosphoethyl)-thiazole + H+ => Diphosphate + Thiamin monophosphate  (cytosol)
   Genes: WP_023929554.1 or WP_023930730.1 or WP_084330892.1

11. Thiamine-phosphate kinase (TMPK), EC 2.7.4.16
   ATP + Thiamin monophosphate => ADP + Thiamine diphosphate  (cytosol)
   Genes: WP_023930757.1

12. 5-amino-6-(5-phosphoribosylamino)uracil reductase (APRAUR), EC 1.1.1.193
   5-Amino-6-(5'-phosphoribosylamino)uracil + H+ + NADPH => 5-Amino-6-(5'-phosphoribitylamino)uracil + NADP+  (cytosol)
   Genes: WP_084330913.1

13. Pyrimidine phosphatase (PMDPHT), EC 3.1.3.-
   5-Amino-6-(5'-phosphoribitylamino)uracil + H2O => 4-(1-D-Ribitylamino)-5-aminouracil + Phosphate  (cytosol)

14. Riboflavin synthase (RBFSa), EC 2.5.1.78
   4-(1-D-Ribitylamino)-5-aminouracil + 3,4-dihydroxy-2-butanone 4-phosphate => 6,7-Dimethyl-8-(1-D-ribityl)lumazine + 2 H2O + Phosphate  (cytosol)
   Genes: WP_023929051.1 and WP_023929952.1

15. Riboflavin synthase (RBFSb), EC 2.5.1.9
   2 6,7-Dimethyl-8-(1-D-ribityl)lumazine => 4-(1-D-Ribitylamino)-5-aminouracil + Riboflavin  (cytosol)
   Genes: WP_023929051.1 and WP_023929952.1

16. Flavin reductase (FLVR), EC 1.5.1.41
   H+ + NADPH + Riboflavin => NADP+ + Reduced riboflavin  (cytosol)
   Genes: WP_023930684.1

17. Flavin reductase (NAD) (FLVRx), EC 1.5.1.41
   H+ + NADH + Riboflavin => NAD+ + Reduced riboflavin  (cytosol)
   Genes: WP_023930684.1

18. Riboflavin kinase (RBFK), EC 2.7.1.26
   ATP + Riboflavin => ADP + FMN + H+  (cytosol)
   Genes: WP_023930811.1

19. FMN adenylyltransferase (FMNAT), EC 2.7.7.2
   ATP + FMN + H+ => FAD + Diphosphate  (cytosol)
   Genes: WP_023930811.1

20. Aspartate 1-decarboxylase (ASP1DC), EC 4.1.1.15
   L-Aspartate + H+ => Beta-Alanine + CO2  (cytosol)
   Genes: WP_023929959.1

21. Pantothenate synthase (PANTS), EC 6.3.2.1
   Beta-Alanine + ATP + (R)-Pantoate => AMP + H+ + (R)-Pantothenate + Diphosphate  (cytosol)
   Genes: WP_034578373.1

22. Pantothenate kinase (PNTK), EC 2.7.1.33
   ATP + (R)-Pantothenate => D-4'-Phosphopantothenate + ADP + H+  (cytosol)
   Genes: WP_023928887.1

23. Phosphopantothenate-cysteine ligase (PPNCL2), EC 6.3.2.5
   D-4'-Phosphopantothenate + CTP + L-Cysteine => N-((R)-4-Phosphopantothenoyl)-L-cysteine + CMP + H+ + Diphosphate  (cytosol)
   Genes: WP_023930146.1

24. Phosphopantothenoylcysteine decarboxylase (PPCDC), EC 4.1.1.36
   N-((R)-4-Phosphopantothenoyl)-L-cysteine + H+ => CO2 + Pantetheine 4'-phosphate  (cytosol)
   Genes: WP_023930146.1

25. Pantetheine-phosphate adenylyltransferase (PTPATi), EC 2.7.7.3
   ATP + H+ + Pantetheine 4'-phosphate => Dephospho-CoA + Diphosphate  (cytosol)
   Genes: WP_023930077.1

26. Dephospho-CoA kinase (DPCOAK), EC 2.7.1.24
   ATP + Dephospho-CoA => ADP + CoA + H+  (cytosol)
   Genes: WP_023930344.1

27. Biotin synthase (ala-L producing) (BTS2)
   L-Cysteine + Dethiobiotin => L-Alanine + Biotin + 2 H+  (cytosol)
   Genes: WP_023929011.1

28. Biotin synthase (BTS3r), EC 2.8.1.6
   Dethiobiotin + 2 Sulfur <=> Biotin + Hydrogen sulfide  (cytosol)

29. Biotin synthase (BTS4), EC 2.8.1.6
   S-Adenosyl-L-methionine + Dethiobiotin + Sulfur => Biotin + 5'-Deoxyadenosine + H+ + L-Methionine  (cytosol)
   Genes: WP_023929011.1

30. 5'-deoxyadenosine nuclosidase (5DOAN)
   5'-Deoxyadenosine + H2O => 5'-deoxyribose + Adenine  (cytosol)

31. 3,4-Dihydroxy-2-butanone-4-phosphate synthase (DB4PS), EC 4.1.99.12
   D-Ribulose 5-phosphate => 3,4-dihydroxy-2-butanone 4-phosphate + Formate + H+  (cytosol)
   Genes: WP_023929922.1

32. Dihydrofolate synthase (DHFS), EC 6.3.2.17
   ATP + Dihydropteroate + L-Glutamate => ADP + 7,8-Dihydrofolate + H+ + Phosphate  (cytosol)
   Genes: WP_023929353.1

33. Dihydrofolate reductase (DHFR), EC 1.5.1.3
   7,8-Dihydrofolate + H+ + NADPH <=> NADP+ + 5,6,7,8-Tetrahydrofolate  (cytosol)

34. 1,4-dihydroxy-2-napthoyl-CoA synthase (DHNCOAS)
   H+ + O-Succinylbenzoyl-CoA => 1,4-dihydroxy-2-napthoyl-CoA + H2O  (cytosol)

35. 1,4-dihydroxy-2-napthoyl-CoA thioesterase (DHNCOAT)
   1,4-dihydroxy-2-napthoyl-CoA + H2O => CoA + 1,4-Dihydroxy-2-naphthoate + H+  (cytosol)
   Genes: WP_023929273.1

36. 1,4-dihydroxy-2-naphthoate octaprenyltransferase (DHNAOT)
   1,4-Dihydroxy-2-naphthoate + All-trans-Octaprenyl diphosphate => 2-Demethylmenaquinone 8 + CO2 + H+ + Diphosphate  (cytosol)

37. 1-hydroxy-2-methyl-2-(E)-butenyl 4-diphosphate reductase (dmpp) (DMPPS), EC 1.17.1.2
   H+ + 1-hydroxy-2-methyl-2-(E)-butenyl 4-diphosphate + NADH => Dimethylallyl diphosphate + H2O + NAD+  (cytosol)
   Genes: WP_023930723.1 or WP_023930783.1

38. Dimethylallyltranstransferase (DMATT), EC 2.5.1.1
   Dimethylallyl diphosphate + Isopentenyl diphosphate => Geranyl diphosphate + Diphosphate  (cytosol)
   Genes: WP_023929059.1

39. Geranyltranstransferase (GRTT), EC 2.5.1.10
   Geranyl diphosphate + Isopentenyl diphosphate => Farnesyl diphosphate + Diphosphate  (cytosol)
   Genes: WP_023929059.1

40. Octaprenyl pyrophosphate synthase (OCTDPS), EC 2.5.1.90
   Farnesyl diphosphate + 5 Isopentenyl diphosphate => All-trans-Octaprenyl diphosphate + 5 Diphosphate  (cytosol)
   Genes: WP_023930696.1

41. Hydroxybenzoate octaprenyltransferase (HBZOPT), EC 2.5.1.39
   4-Hydroxybenzoate + All-trans-Octaprenyl diphosphate => 3-Octaprenyl-4-hydroxybenzoate + Diphosphate  (cytosol)
   Genes: WP_023930860.1

42. Octaprenyl-hydroxybenzoate decarboxylase (OPHBDC), EC 4.1.1.98
   3-Octaprenyl-4-hydroxybenzoate + H+ => 2-Octaprenylphenol + CO2  (cytosol)
   Genes: WP_023929019.1

43. 2-Octaprenylphenol hydroxylase (OPHHX)
   2-Octaprenylphenol + 0.5 O2 => 2-Octaprenyl-6-hydroxyphenol  (cytosol)

44. Undecaprenyl diphosphate synthase (UDCPDPS), EC 2.5.1, 2.5.1.31, 2.5.1.
   Farnesyl diphosphate + 8 Isopentenyl diphosphate => 8 Diphosphate + Undecaprenyl diphosphate  (cytosol)
   Genes: WP_023930488.1

45. Erythrose 4-phosphate dehydrogenase (E4PD), EC 1.2.1.72
   D-Erythrose 4-phosphate + H2O + NAD+ <=> 4-Phospho-D-erythronate + 2 H+ + NADH  (cytosol)

46. Erythronate 4-phosphate (4per) dehydrogenase (PERD), EC 1.1.1.290
   4-Phospho-D-erythronate + NAD+ <=> H+ + NADH + 2-Oxo-3-hydroxy-4-phosphobutanoate  (cytosol)

47. O-Phospho-4-hydroxy-L-threonine:2-oxoglutarate aminotransferase (OHPBAT), EC 2.6.1.52
   L-Glutamate + 2-Oxo-3-hydroxy-4-phosphobutanoate <=> 2-Oxoglutarate + O-Phospho-4-hydroxy-L-threonine  (cytosol)

48. GDP diphosphokinase (GDPDPK), EC 2.7.6.5
   ATP + GDP => AMP + H+ + Guanosine 3',5'-bis(diphosphate)  (cytosol)
   Genes: WP_023930055.1

49. Guanosine-3',5'-bis(diphosphate) 3'-diphosphatase (PPGPPDP), EC 3.1.7.2
   H2O + Guanosine 3',5'-bis(diphosphate) => GDP + Diphosphate  (cytosol)
   Genes: WP_023930055.1

50. Gamma-glutamylcysteine synthetase (GLUCYS), EC 6.3.2.2
   ATP + L-Cysteine + L-Glutamate => ADP + Gamma-L-Glutamyl-L-cysteine + H+ + Phosphate  (cytosol)

51. Glutathione synthetase (GTHS), EC 6.3.2.3
   ATP + Gamma-L-Glutamyl-L-cysteine + Glycine => ADP + Reduced glutathione + H+ + Phosphate  (cytosol)

52. Glutathione oxidoreductase (GTHOr), EC 1.8.1.7
   Oxidized glutathione + H+ + NADPH <=> 2 Reduced glutathione + NADP+  (cytosol)

53. GTP cyclohydrolase I (GTPCI), EC 3.5.4.16
   GTP + H2O => 2-Amino-4-hydroxy-6-(erythro-1,2,3-trihydroxypropyl)dihydropteridine triphosphate + Formate + H+  (cytosol)
   Genes: WP_023929339.1 or WP_023930345.1

54. Dihydroneopterin triphosphate pyrophosphatase (DNTPPA), EC 3.6.1.67
   2-Amino-4-hydroxy-6-(erythro-1,2,3-trihydroxypropyl)dihydropteridine triphosphate + H2O => Dihydroneopterin monophosphate + H+ + Diphosphate  (cytosol)
   Genes: WP_023929384.1 or WP_023929418.1 or WP_023929847.1

55. Dihydroneopterin monophosphate dephosphorylase (DNMPPA), EC 3.6.1.-
   Dihydroneopterin monophosphate + H2O => Dihydroneopterin + Phosphate  (cytosol)
   Genes: WP_023929384.1 or WP_023929418.1 or WP_023929847.1

56. GTP diphosphokinase (GTPDPK), EC 2.7.6.5
   ATP + GTP => AMP + Guanosine 3'-diphosphate 5'-triphosphate + H+  (cytosol)
   Genes: WP_023930055.1

57. Guanosine 3'-diphosphate 5'-triphosphate 3'-diphosphatase (GDPTPDP), EC 3.1.7.2
   Guanosine 3'-diphosphate 5'-triphosphate + H2O => GTP + Diphosphate  (cytosol)
   Genes: WP_023930055.1

58. Hydroxymethylpyrimidine kinase (ATP) (HMPK1), EC 2.7.1.49
   4-Amino-5-hydroxymethyl-2-methylpyrimidine + ATP => 4-Amino-2-methyl-5-phosphomethylpyrimidine + ADP + H+  (cytosol)
   Genes: WP_023929554.1

59. Phosphomethylpyrimidine kinase (PMPK), EC 2.7.4.7
   4-Amino-2-methyl-5-phosphomethylpyrimidine + ATP => 2-Methyl-4-amino-5-hydroxymethylpyrimidine diphosphate + ADP  (cytosol)
   Genes: WP_023929554.1

60. 1-hydroxy-2-methyl-2-(E)-butenyl 4-diphosphate reductase (ipdp) (IPDPS), EC 1.17.1.2
   H+ + 1-hydroxy-2-methyl-2-(E)-butenyl 4-diphosphate + NADH => H2O + Isopentenyl diphosphate + NAD+  (cytosol)
   Genes: WP_023930723.1 or WP_023930783.1

61. 3-methyl-2-oxobutanoate hydroxymethyltransferase (MOHMT), EC 2.1.2.11
   3-Methyl-2-oxobutanoate + H2O + 5,10-Methylenetetrahydrofolate => 2-Dehydropantoate + 5,6,7,8-Tetrahydrofolate  (cytosol)
   Genes: WP_034578311.1

62. 2-dehydropantoate 2-reductase (DPR), EC 1.1.1.169
   2-Dehydropantoate + H+ + NADPH => NADP+ + (R)-Pantoate  (cytosol)

63. NAD diphosphatase (NADDP), EC 3.6.1.9
   H2O + NAD+ => AMP + 2 H+ + NMN  (cytosol)
   Genes: WP_023929991.1

64. Nicotinamide-nucleotide adenylyltransferase (NMNAT), EC 2.7.7.18
   ATP + H+ + NMN => NAD+ + Diphosphate  (cytosol)
   Genes: WP_023930164.1

65. Nicotinamide-nucleotide amidase (NMNDA), EC 3.5.1.42
   H2O + NMN => Ammonium + Nicotinate D-ribonucleotide  (cytosol)

66. NAD kinase (NADK), EC 2.7.1.23
   ATP + NAD+ => ADP + H+ + NADP+  (cytosol)
   Genes: WP_084330915.1

67. NAD synthase (nh3) (NADS1), EC 6.3.1.5
   ATP + Deamino-NAD+ + Ammonium => AMP + H+ + NAD+ + Diphosphate  (cytosol)
   Genes: WP_023930868.1

68. Biotin synthase (BTS5)
   [2Fe-2S] iron-sulfur cluster + S-Adenosyl-L-methionine + Dethiobiotin => [2Fe-1S] desulfurated iron-sulfur cluster + Biotin + 5'-Deoxyadenosine + H+ + L-Methionine  (cytosol)
   Genes: WP_023929011.1

69. ISC [2Fe-2S] regeneration (I2FE2SR)
   [2Fe-1S] desulfurated iron-sulfur cluster + IscS with bound sulfur + IscU scaffold protein => 4 H+ + IscS sulfur acceptor protein + IscU with bound [2Fe-2S] cluster  (cytosol)
   Genes: WP_023929568.1 and WP_023929569.1

70. ISC Cysteine desulfuration (ICYSDS)
   L-Cysteine + IscS sulfur acceptor protein => L-Alanine + IscS with bound sulfur  (cytosol)
   Genes: WP_023929569.1

71. ISC [2Fe-2S] Transfer (I2FE2ST)
   4 H+ + IscU with bound [2Fe-2S] cluster => [2Fe-2S] iron-sulfur cluster + IscU scaffold protein  (cytosol)
   Genes: WP_023929568.1 and WP_023929569.1

72. Coproporphyrinogen oxidase (O2 required) (CPPPGO), EC 1.3.3.3
   Coproporphyrinogen III + 2 H+ + O2 => 2 CO2 + 2 H2O + Protoporphyrinogen IX  (cytosol)
   Genes: WP_023930307.1 or (WP_023929485.1 and WP_034577818.1)

73. Protoporphyrinogen oxidase (aerobic) (PPPGO), EC 1.3.3.4
   1.5 O2 + Protoporphyrinogen IX => 3 H2O + Protoporphyrin  (cytosol)
   Genes: WP_023928939.1 or WP_051400918.1

74. Ferrochelatase (FCLT), EC 4.99.1.1
   Fe2+ + Protoporphyrin => 2 H+ + Protoheme  (cytosol)
   Genes: WP_023929493.1

75. Glutamate-1-semialdehyde aminotransferase (G1SAT), EC 5.4.3.8
   L-Glutamate 1-semialdehyde <=> 5-Amino-4-oxopentanoate  (cytosol)
   Genes: WP_023930579.1

76. Porphobilinogen synthase (PPBNGS), EC 4.2.1.24
   2 5-Amino-4-oxopentanoate => H+ + 2 H2O + Porphobilinogen  (cytosol)
   Genes: WP_023928955.1

77. Hydroxymethylbilane synthase (HMBS), EC 4.3.1.8
   H2O + 4 Porphobilinogen => Hydroxymethylbilane + 4 Ammonium  (cytosol)
   Genes: WP_023930703.1

78. Uroporphyrinogen-III synthase (UPP3S), EC 4.2.1.75
   Hydroxymethylbilane => H2O + Uroporphyrinogen III  (cytosol)
   Genes: WP_084330920.1

79. Uroporphyrinogen decarboxylase (uroporphyrinogen III) (UPPDC1), EC 4.1.1.37
   4 H+ + Uroporphyrinogen III => 4 CO2 + Coproporphyrinogen III  (cytosol)
   Genes: WP_023929760.1

80. Glutamyl-tRNA reductase (GLUTRR), EC 1.2.1.70
   L-Glutamyl-tRNA(Glu) + H+ + NADPH => L-Glutamate 1-semialdehyde + NADP+ + TRNA (Glu)  (cytosol)
   Genes: WP_023930698.1

81. Glutamyl-tRNA synthetase (GLUTRS), EC 6.1.1.24
   ATP + L-Glutamate + TRNA (Glu) => AMP + L-Glutamyl-tRNA(Glu) + Diphosphate  (cytosol)
   Genes: WP_023930534.1 and WP_023930660.1